SRR9205578.asm1 (Gibbons-Lab/2021_microbiome_course_data): Membrane Lipid Metabolism
Organism: an organism or community that the file does not name
27 reactions and 6 genes.
The model file names no subsystems; reactions are grouped by the subsystem or pathway that their identifiers have in BiGG, VMH, KEGG or MetaCyc, so a group may be only a fragment of its pathway.

reaction | equation | compartment | EC | gene rule | PMID
Acetyl-CoA C-acetyltransferase | 2 Acetyl-CoA ⇌ Acetoacetyl-CoA + CoA | cytosol | 2.3.1.9 | - | -
Acetyl-CoA C-acyltransferase (hexanoyl-CoA) (r) | Acetyl-CoA + Hexanoyl-CoA (n-C6:0CoA) ⇌ 3-Oxooctanoyl-CoA + CoA | cytosol | 2.3.1.9 | - | -
Acetyl-CoA C-acyltransferase (tetradecanoyl-CoA) (r) | Acetyl-CoA + Tetradecanoyl-CoA (n-C14:0CoA) ⇌ 3-Oxohexadecanoyl-CoA + CoA | cytosol | 2.3.1.155, 2.3.1.16, 2.3.1.9 | - | -
Acetyl-CoA carboxylase | Acetyl-CoA + ATP + Bicarbonate → ADP + H+ + Malonyl CoA + Phosphate | cytosol | 6.4.1.2 | k141_43_22 or k141_43_24 | -
Malonyl-CoA-ACP transacylase | Acyl carrier protein + Malonyl CoA ⇌ CoA + Malonyl-[acyl-carrier protein] | cytosol | 2.3.1.-, 2.3.1.0, 2.3.1.39, 2.3.1.85, 2.3.1.86 | k141_17_5 or k141_23_217 or (k141_17_5 and k141_23_217) | -
Acyl-CoA dehydrogenase (butanoyl-CoA) | Butanoyl-CoA + FAD → Crotonoyl-CoA + FADH2 | cytosol | 1.3.3.6, 1.3.8.1, 1.3.8.7, 1.3.99.-, 1.3.99.3 | - | -
3-hydroxyacyl-CoA dehydratase (3-hydroxybutanoyl-CoA) | (S)-3-Hydroxybutanoyl-CoA ⇌ Crotonoyl-CoA + H2O | cytosol | 4.2.1.150, 4.2.1.17, 4.2.1.55 | k141_19_243 | -
3-cis-2-trans-enoyl-CoA isomerase | Tetradecenoyl-CoA (n-C14:1CoA) ⇌ Trans-Tetradec-2-enoyl-CoA | cytosol | 5.3.3.8 | k141_19_243 | -
3-hydroxyacyl-CoA dehydratase (3-hydroxytetradecanoyl-CoA) | (S)-3-Hydroxytetradecanoyl-CoA ⇌ H2O + Trans-Tetradec-2-enoyl-CoA | cytosol | 4.2.1.17, 4.2.1.74 | k141_19_243 | -
3-cis-2-trans-enoyl-CoA isomerase | Hexadecenoyl-CoA (n-C16:1CoA) ⇌ Trans-Hexadec-2-enoyl-CoA | cytosol | 5.3.3.8 | k141_19_243 | -
3-hydroxyacyl-CoA dehydratase (3-hydroxyhexadecanoyl-CoA) | (S)-3-Hydroxyhexadecanoyl-CoA ⇌ H2O + Trans-Hexadec-2-enoyl-CoA | cytosol | 4.2.1.17, 4.2.1.74 | k141_19_243 | -
3-cis-2-trans-enoyl-CoA isomerase | Octadecenoyl-CoA (n-C18:1CoA) ⇌ Trans-Octadec-2-enoyl-CoA | cytosol | 5.3.3.8 | k141_19_243 | -
3-hydroxyacyl-CoA dehydratase (3-hydroxyoctadecanoyl-CoA) | (S)-3-Hydroxyoctadecanoyl-CoA ⇌ H2O + Trans-Octadec-2-enoyl-CoA | cytosol | 4.2.1.134, 4.2.1.17 | k141_19_243 | -
3-hydroxyacyl-CoA dehydratase (3-hydroxyhexanoyl-CoA) | (S)-3-Hydroxyhexanoyl-CoA ⇌ H2O + Trans-Hex-2-enoyl-CoA | cytosol | 4.2.1.17, 4.2.1.74 | k141_19_243 | -
3-hydroxyacyl-CoA dehydratase (3-hydroxyoctanoyl-CoA) | (S)-3-Hydroxyoctanoyl-CoA ⇌ H2O + Trans-Oct-2-enoyl-CoA | cytosol | 4.2.1.17, 4.2.1.74 | k141_19_243 | -
3-hydroxyacyl-CoA dehydratase (3-hydroxydecanoyl-CoA) | (S)-3-Hydroxydecanoyl-CoA ⇌ Trans-Dec-2-enoyl-CoA + H2O | cytosol | 4.2.1.17, 4.2.1.74 | k141_19_243 | -
3-hydroxyacyl-CoA dehydratase (3-hydroxydodecanoyl-CoA) | (S)-3-Hydroxydodecanoyl-CoA ⇌ Trans-Dodec-2-enoyl-CoA + H2O | cytosol | 4.2.1.17, 4.2.1.74 | k141_19_243 | -
3-hydroxyacyl-CoA dehydrogenase (acetoacetyl-CoA) | (S)-3-Hydroxybutanoyl-CoA + NAD+ → Acetoacetyl-CoA + H+ + NADH | cytosol | 1.1.1.35 | k141_14_32 | -
3-hydroxyacyl-CoA dehydrogenase (3-oxohexanoyl-CoA) | (S)-3-Hydroxyhexanoyl-CoA + NAD+ → 3-Oxohexanoyl-CoA + H+ + NADH | cytosol | 1.1.1.211, 1.1.1.35 | k141_14_32 | -
3-hydroxyacyl-CoA dehydrogenase (3-oxooctanoyl-CoA) | (S)-3-Hydroxyoctanoyl-CoA + NAD+ → 3-Oxooctanoyl-CoA + H+ + NADH | cytosol | 1.1.1.211, 1.1.1.35 | k141_14_32 | -
3-hydroxyacyl-CoA dehydrogenase (3-oxodecanoyl-CoA) | (S)-3-Hydroxydecanoyl-CoA + NAD+ → 3-Oxodecanoyl-CoA + H+ + NADH | cytosol | 1.1.1.211, 1.1.1.35 | k141_14_32 | -
3-hydroxyacyl-CoA dehydrogenase (3-oxododecanoyl-CoA) | (S)-3-Hydroxydodecanoyl-CoA + NAD+ → 3-Oxododecanoyl-CoA + H+ + NADH | cytosol | 1.1.1.211, 1.1.1.35 | k141_14_32 | -
3-hydroxyacyl-CoA dehydrogenase (3-oxotetradecanoyl-CoA) | (S)-3-Hydroxytetradecanoyl-CoA + NAD+ → 3-Oxotetradecanoyl-CoA + H+ + NADH | cytosol | 1.1.1.211, 1.1.1.35 | k141_14_32 | -
3-hydroxyacyl-CoA dehydrogenase (3-oxohexadecanoyl-CoA) | (S)-3-Hydroxyhexadecanoyl-CoA + NAD+ → 3-Oxohexadecanoyl-CoA + H+ + NADH | cytosol | 1.1.1.211, 1.1.1.35 | k141_14_32 | -
Acetyl-CoA C-acyltransferase (3-oxovaleryl-CoA) | Acetyl-CoA + Propanoyl-CoA ⇌ 3-Ocopentanoyl-CoA + CoA | cytosol | - | - | -
3-hydroxyacyl-CoA dehydrogenase (3-hydroxyacyl-CoA dehydrogenase (3-oxovaleryl-CoA)) | 3-Ocopentanoyl-CoA + H+ + NADH ⇌ 3-Hydroxypentoyl-CoA + NAD+ | cytosol | - | k141_14_32 | -
3-hydroxyacyl-CoA dehydratase (3-hydroxypentanoyl-CoA) | 3-Hydroxypentoyl-CoA ⇌ H2O + Pent-2-enoyl-CoA | cytosol | - | k141_19_243 | -